Histidine metabolism in [Eubacterium] sp. 36 13 & CAG:86 & RUG185 (metagenomic species pangenome msp_0227)
Subsystem of Gut microbiome atlas model msp_0227, a genome-scale metabolic model of [Eubacterium] sp. 36 13 & CAG:86 & RUG185 (metagenomic species pangenome msp_0227). It holds 12 reactions.
The model file names no subsystems; reactions are grouped by the subsystem or pathway that their identifiers have in BiGG, VMH, KEGG or MetaCyc, so a group may be only a fragment of its pathway.

reaction | equation | compartment | EC | gene rule | PMID
rxn00789: 1-(5-Phospho-D-ribosyl)-ATP:pyrophosphate phosphoribosyl-transferase | ATP + PRPP -> PPi + Phosphoribosyl-ATP | cytosol | 2.4.2.17 | - | -
rxn02834: Phosphoribosyl-ATP pyrophosphohydrolase | H2O + Phosphoribosyl-ATP -> PPi + Phosphoribosyl-AMP | cytosol | 3.6.1.31 | - | -
rxn02835: 1-(5-phospho-D-ribosyl)-AMP 1,6-hydrolase | H2O + Phosphoribosyl-AMP <-> phosphoribosylformiminoaicar-phosphate | cytosol | 3.5.4.19 | - | -
rxn03175: N-(5'-Phospho-D-ribosylformimino)-5-amino-1- | phosphoribosylformiminoaicar-phosphate <-> phosphoribulosylformimino-AICAR-phosphate | cytosol | 5.3.1.16 | - | -
rxn03135: Imidazole-glycerol-3-phosphate synthase | L-Glutamine + phosphoribulosylformimino-AICAR-phosphate -> L-Glutamate + H+ + D-erythro-imidazol-glycerol-phosphate + AICAR | cytosol | 2.4.2.-, 4.1.3.-, 4.3.2.10 | - | -
rxn01641: 5-Formiminotetrahydrofolate:L-glutamate N-formiminotransferase | L-Glutamate + 5-Formiminotetrahydrofolate <-> Tetrahydrofolate + N-Formimino-L-glutamate | cytosol | 2.1.2.5 | - | -
rxn02320: 5-Amino-2-oxopentanoate:2-oxoglutarate aminotransferase | 2-Oxoglutarate + L-histidinol-phosphate <-> L-Glutamate + imidazole acetol-phosphate | cytosol | 2.6.1.9 | - | -
rxn02473: D-erythro-1-(Imidazol-4-yl)glycerol 3-phosphate hydro-lyase | D-erythro-imidazol-glycerol-phosphate -> H2O + imidazole acetol-phosphate | cytosol | 4.2.1.19 | - | -
rxn00864: L-Histidine:beta-alanine ligase (AMP-forming) | ATP + beta-Alanine + L-Histidine -> PPi + AMP + Carnosine | cytosol | 6.3.2.11 | - | -
rxn01642: 4-imidazolone-5-propanoate amidohydrolase | H2O + 4-Imidazolone-5-propanoate -> N-Formimino-L-glutamate | cytosol | 3.5.2.7 | - | -
rxn02160: L-Histidinol-phosphate phosphohydrolase | H2O + L-histidinol-phosphate -> Phosphate + H+ + L-Histidinol | cytosol | 3.1.3.15 | - | -
rxn02352: N(pai)-Methyl-L-histidine:beta-alanine ligase (AMP-forming) | ATP + beta-Alanine + 1-Methylhistidine -> PPi + AMP + Anserine | cytosol | 3.4.13.20, 6.3.2.11 | - | -